A KEGG organism pathway
Organism: Dietzia kunjamensis (Prokaryotes > Bacteria > Actinomycetota > Dietzia)
Derived from the reference map by orthology, which does not show that the pathway is active here.

## Reaction sequence 1
Step 1: Pyruvate => (S)-2-Acetolactate. (S)-2-Acetolactate + CO2 <=> 2 Pyruvate (R00226, EC 2.2.1.6). Catalysed by acetolactate synthase I/II/III large subunit: NHB83_09020; acetolactate synthase I/III small subunit: ilvN (NHB83_09015).
Step 2: (S)-2-Acetolactate <=> 3-Hydroxy-3-methyl-2-oxobutanoic acid (R05071, EC 1.1.1.86). Catalysed by ketol-acid reductoisomerase: ilvC (NHB83_09010).
Step 3: 3-Hydroxy-3-methyl-2-oxobutanoic acid => (R)-2,3-Dihydroxy-3-methylbutanoate. (R)-2,3-Dihydroxy-3-methylbutanoate + NADP+ <=> 3-Hydroxy-3-methyl-2-oxobutanoic acid + NADPH + H+ (R04440, EC 1.1.1.86). Catalysed by ketol-acid reductoisomerase: ilvC.
- Alternative to steps 2-3: (S)-2-Acetolactate => (R)-2,3-Dihydroxy-3-methylbutanoate. (R)-2,3-Dihydroxy-3-methylbutanoate + NADP+ <=> (S)-2-Acetolactate + NADPH + H+ (R04439, EC 1.1.1.86). Catalysed by ketol-acid reductoisomerase: ilvC.
Step 4: (R)-2,3-Dihydroxy-3-methylbutanoate => 3-Methyl-2-oxobutanoic acid. (R)-2,3-Dihydroxy-3-methylbutanoate <=> 3-Methyl-2-oxobutanoic acid + H2O (R04441, EC 4.2.1.9). Catalysed by dihydroxy-acid dehydratase: ilvD (NHB83_09035), ilvD (NHB83_09690).
Step 5: 3-Methyl-2-oxobutanoic acid <=> L-Valine. L-Valine + 2-Oxoglutarate <=> 3-Methyl-2-oxobutanoic acid + L-Glutamate (R01214, EC 2.6.1.42). Catalysed by branched-chain amino acid aminotransferase: NHB83_05975.
Step 6: New starting compound: 2-Oxobutanoate => (S)-2-Aceto-2-hydroxybutanoate. Pyruvate + 2-Oxobutanoate <=> (S)-2-Aceto-2-hydroxybutanoate + CO2 (R08648, EC 2.2.1.6). Catalysed by acetolactate synthase I/II/III large subunit: NHB83_09020; acetolactate synthase I/III small subunit: ilvN.
Step 7: (S)-2-Aceto-2-hydroxybutanoate <=> (R)-3-Hydroxy-3-methyl-2-oxopentanoate (R05069, EC 1.1.1.86). Catalysed by ketol-acid reductoisomerase: ilvC.
Step 8: (R)-3-Hydroxy-3-methyl-2-oxopentanoate => (R)-2,3-Dihydroxy-3-methylpentanoate. (R)-2,3-Dihydroxy-3-methylpentanoate + NADP+ <=> (R)-3-Hydroxy-3-methyl-2-oxopentanoate + NADPH + H+ (R05068, EC 1.1.1.86). Catalysed by ketol-acid reductoisomerase: ilvC.
Step 9: (R)-2,3-Dihydroxy-3-methylpentanoate => (S)-3-Methyl-2-oxopentanoic acid. (R)-2,3-Dihydroxy-3-methylpentanoate <=> (S)-3-Methyl-2-oxopentanoic acid + H2O (R05070, EC 4.2.1.9). Catalysed by dihydroxy-acid dehydratase: ilvD.
Step 10: (S)-3-Methyl-2-oxopentanoic acid <=> L-Isoleucine. L-Isoleucine + 2-Oxoglutarate <=> (S)-3-Methyl-2-oxopentanoic acid + L-Glutamate (R02199, EC 2.6.1.42). Catalysed by branched-chain amino acid aminotransferase: NHB83_05975.

## Reaction sequence 2
Step 1: L-Aspartate => 4-Phospho-L-aspartate. ATP + L-Aspartate <=> ADP + 4-Phospho-L-aspartate (R00480, EC 2.7.2.4). Catalysed by aspartate kinase: NHB83_01895.
Step 2: 4-Phospho-L-aspartate => L-Aspartate 4-semialdehyde. L-Aspartate 4-semialdehyde + Orthophosphate + NADP+ <=> 4-Phospho-L-aspartate + NADPH + H+ (R02291, EC 1.2.1.11). Catalysed by aspartate-semialdehyde dehydrogenase: NHB83_01905.
Step 3: L-Aspartate 4-semialdehyde => (2S,4S)-4-Hydroxy-2,3,4,5-tetrahydrodipicolinate. L-Aspartate 4-semialdehyde + Pyruvate <=> (2S,4S)-4-Hydroxy-2,3,4,5-tetrahydrodipicolinate + H2O (R10147, EC 4.3.3.7). Catalysed by 4-hydroxy-tetrahydrodipicolinate synthase: dapA (NHB83_08475), dapA (NHB83_15685), NHB83_16555.
Step 4: (2S,4S)-4-Hydroxy-2,3,4,5-tetrahydrodipicolinate => 2,3,4,5-Tetrahydrodipicolinate. 2,3,4,5-Tetrahydrodipicolinate + NAD+ + H2O <=> (2S,4S)-4-Hydroxy-2,3,4,5-tetrahydrodipicolinate + NADH + H+ (R04198, EC 1.17.1.8). Catalysed by 4-hydroxy-tetrahydrodipicolinate reductase: dapB (NHB83_08495). Alternatively: 2,3,4,5-Tetrahydrodipicolinate + NADP+ + H2O <=> (2S,4S)-4-Hydroxy-2,3,4,5-tetrahydrodipicolinate + NADPH + H+ (R04199, EC 1.17.1.8). Catalysed by 4-hydroxy-tetrahydrodipicolinate reductase: dapB.
Step 5: 2,3,4,5-Tetrahydrodipicolinate => N-Succinyl-2-L-amino-6-oxoheptanedioate. Succinyl-CoA + 2,3,4,5-Tetrahydrodipicolinate + H2O <=> CoA + N-Succinyl-2-L-amino-6-oxoheptanedioate (R04365, EC 2.3.1.117). Catalysed by 2,3,4,5-tetrahydropyridine-2,6-dicarboxylate N-succinyltransferase: dapD (NHB83_09490).
Step 6: N-Succinyl-2-L-amino-6-oxoheptanedioate => N-Succinyl-LL-2,6-diaminoheptanedioate. N-Succinyl-LL-2,6-diaminoheptanedioate + 2-Oxoglutarate <=> N-Succinyl-2-L-amino-6-oxoheptanedioate + L-Glutamate (R04475, EC 2.6.1.17). Catalysed by acetylornithine/N-succinyldiaminopimelate aminotransferase: NHB83_06830; N-succinyldiaminopimelate aminotransferase: NHB83_15445.
Step 7: N-Succinyl-LL-2,6-diaminoheptanedioate => LL-2,6-Diaminoheptanedioate. N-Succinyl-LL-2,6-diaminoheptanedioate + H2O <=> Succinate + LL-2,6-Diaminoheptanedioate (R02734, EC 3.5.1.18). Catalysed by succinyl-diaminopimelate desuccinylase: dapE (NHB83_09485).
Step 8: LL-2,6-Diaminoheptanedioate <=> meso-2,6-Diaminoheptanedioate (R02735, EC 5.1.1.7). Catalysed by diaminopimelate epimerase: dapF (NHB83_08380).
Step 9: meso-2,6-Diaminoheptanedioate => L-Lysine. meso-2,6-Diaminoheptanedioate <=> L-Lysine + CO2 (R00451, EC 4.1.1.20). Catalysed by diaminopimelate decarboxylase: lysA (NHB83_09285).

## Reaction sequence 3
Step 1: Glycerone phosphate <=> D-Glyceraldehyde 3-phosphate. D-Glyceraldehyde 3-phosphate <=> Glycerone phosphate (R01015, EC 5.3.1.1). Catalysed by triosephosphate isomerase (TIM): tpiA (NHB83_07830).
Step 2: D-Glyceraldehyde 3-phosphate <=> 3-Phospho-D-glyceroyl phosphate. D-Glyceraldehyde 3-phosphate + Orthophosphate + NAD+ <=> 3-Phospho-D-glyceroyl phosphate + NADH + H+ (R01061, EC 1.2.1.12). Catalysed by glyceraldehyde 3-phosphate dehydrogenase (phosphorylating): gap (NHB83_07840).
Step 3: 3-Phospho-D-glyceroyl phosphate <=> 3-Phospho-D-glycerate. ATP + 3-Phospho-D-glycerate <=> ADP + 3-Phospho-D-glyceroyl phosphate (R01512, EC 2.7.2.3). Catalysed by phosphoglycerate kinase: NHB83_07835.
Step 4: 3-Phospho-D-glycerate <=> 2-Phospho-D-glycerate. 2-Phospho-D-glycerate <=> 3-Phospho-D-glycerate (R01518, EC 5.4.2.11). Catalysed by 2,3-bisphosphoglycerate-dependent phosphoglycerate mutase: NHB83_13895.
Step 5: 2-Phospho-D-glycerate <=> Phosphoenolpyruvate. 2-Phospho-D-glycerate <=> Phosphoenolpyruvate + H2O (R00658, EC 4.2.1.11). Catalysed by enolase 1/2/3: eno (NHB83_10375).
Step 6: Phosphoenolpyruvate => Pyruvate. ATP + Pyruvate <=> ADP + Phosphoenolpyruvate (R00200, EC 2.7.1.40). Catalysed by pyruvate kinase: pyk (NHB83_06635).

## Reaction sequence 4
Step 1: L-Aspartate => 4-Phospho-L-aspartate. Reaction R00480 (NHB83_01895), as in step 1 of reaction sequence 2.
Step 2: 4-Phospho-L-aspartate => L-Aspartate 4-semialdehyde. Reaction R02291 (NHB83_01905), as in step 2 of reaction sequence 2.
Step 3: L-Aspartate 4-semialdehyde => L-Homoserine. L-Homoserine + NAD+ <=> L-Aspartate 4-semialdehyde + NADH + H+ (R01773, EC 1.1.1.3). Catalysed by homoserine dehydrogenase: NHB83_09280. Alternatively: L-Homoserine + NADP+ <=> L-Aspartate 4-semialdehyde + NADPH + H+ (R01775, EC 1.1.1.3). Catalysed by homoserine dehydrogenase: NHB83_09280.
Step 4: L-Homoserine => O-Phospho-L-homoserine. ATP + L-Homoserine <=> ADP + O-Phospho-L-homoserine (R01771, EC 2.7.1.39). Catalysed by homoserine kinase: thrB (NHB83_09270).
Step 5: O-Phospho-L-homoserine => L-Threonine. O-Phospho-L-homoserine + H2O <=> L-Threonine + Orthophosphate (R01466, EC 4.2.3.1). Catalysed by threonine synthase: thrC (NHB83_09275).

## Reaction sequence 5
Step 1: L-Glutamate => N-Acetyl-L-glutamate. Acetyl-CoA + L-Glutamate <=> CoA + N-Acetyl-L-glutamate (R00259, EC 2.3.1.1). Catalysed by glutamate N-acetyltransferase / amino-acid N-acetyltransferase: argJ (NHB83_15145); N-acetylglutamate synthase: NHB83_14225.
Step 2: N-Acetyl-L-glutamate => N-Acetyl-L-glutamate 5-phosphate. ATP + N-Acetyl-L-glutamate <=> ADP + N-Acetyl-L-glutamate 5-phosphate (R02649, EC 2.7.2.8). Catalysed by acetylglutamate kinase: argB (NHB83_06825).
Step 3: N-Acetyl-L-glutamate 5-phosphate => N-Acetyl-L-glutamate 5-semialdehyde. N-Acetyl-L-glutamate 5-semialdehyde + Orthophosphate + NADP+ <=> N-Acetyl-L-glutamate 5-phosphate + NADPH + H+ (R03443, EC 1.2.1.38). Catalysed by N-acetyl-gamma-glutamyl-phosphate reductase: argC (NHB83_06815).
Step 4: N-Acetyl-L-glutamate 5-semialdehyde => N-Acetylornithine. N-Acetylornithine + 2-Oxoglutarate <=> N-Acetyl-L-glutamate 5-semialdehyde + L-Glutamate (R02283, EC 2.6.1.11). Catalysed by acetylornithine/N-succinyldiaminopimelate aminotransferase: NHB83_06830.
Step 5: N-Acetylornithine => L-Ornithine. N-Acetylornithine + L-Glutamate <=> L-Ornithine + N-Acetyl-L-glutamate (R02282, EC 2.3.1.35). Catalysed by glutamate N-acetyltransferase / amino-acid N-acetyltransferase: argJ.

## Reaction sequence 6
Step 1: D-Fructose 6-phosphate + D-Glyceraldehyde 3-phosphate <=> D-Erythrose 4-phosphate + D-Xylulose 5-phosphate (R01067, EC 2.2.1.1). Catalysed by transketolase: tkt (NHB83_07800).
Step 2: D-Erythrose 4-phosphate + D-Fructose 6-phosphate <=> Sedoheptulose 7-phosphate + D-Glyceraldehyde 3-phosphate. Sedoheptulose 7-phosphate + D-Glyceraldehyde 3-phosphate <=> D-Erythrose 4-phosphate + D-Fructose 6-phosphate (R08575, EC 2.2.1.2). Catalysed by transaldolase: tal (NHB83_07805).
Step 3: Sedoheptulose 7-phosphate + D-Glyceraldehyde 3-phosphate <=> D-Ribose 5-phosphate + D-Xylulose 5-phosphate (R01641, EC 2.2.1.1). Catalysed by transketolase: tkt.
Step 4: D-Xylulose 5-phosphate <=> D-Ribulose 5-phosphate. D-Ribulose 5-phosphate <=> D-Xylulose 5-phosphate (R01529, EC 5.1.3.1). Catalysed by ribulose-phosphate 3-epimerase: rpe (NHB83_07890).
Step 5: D-Ribulose 5-phosphate <=> D-Ribose 5-phosphate. D-Ribose 5-phosphate <=> D-Ribulose 5-phosphate (R01056, EC 5.3.1.6). Catalysed by ribose 5-phosphate isomerase B: NHB83_05115.

## Reaction sequence 7
Step 1: 3-Phospho-D-glycerate <=> 3-Phosphonooxypyruvate. 3-Phospho-D-glycerate + NAD+ <=> 3-Phosphonooxypyruvate + NADH + H+ (R01513, EC 1.1.1.95). Catalysed by D-3-phosphoglycerate dehydrogenase / 2-oxoglutarate reductase: serA (NHB83_08990).
Step 2: 3-Phosphonooxypyruvate <=> O-Phospho-L-serine. O-Phospho-L-serine + 2-Oxoglutarate <=> 3-Phosphonooxypyruvate + L-Glutamate (R04173, EC 2.6.1.52). Catalysed by phosphoserine aminotransferase: serC (NHB83_03805).
Step 3: O-Phospho-L-serine => L-Serine. O-Phospho-L-serine + H2O <=> L-Serine + Orthophosphate (R00582, EC 3.1.3.3). Catalysed by phosphoserine phosphatase: serB (NHB83_04765).

## Reaction sequence 8
Step 1: Oxaloacetate + Acetyl-CoA => Citrate. Citrate + CoA <=> Acetyl-CoA + H2O + Oxaloacetate (R00351, EC 2.3.3.1). Catalysed by citrate synthase: NHB83_03815.
Step 2: Citrate => Isocitrate. Citrate <=> cis-Aconitate + H2O (R01325, EC 4.2.1.3). Catalysed by aconitate hydratase A / 2-methylisocitrate dehydratase: NHB83_07670, NHB83_12925. Then: Isocitrate <=> cis-Aconitate + H2O (R01900, EC 4.2.1.3). Catalysed by aconitate hydratase A / 2-methylisocitrate dehydratase: NHB83_07670, NHB83_12925. Alternatively: Citrate <=> Isocitrate (R01324, EC 4.2.1.3). Catalysed by aconitate hydratase A / 2-methylisocitrate dehydratase: NHB83_07670, NHB83_12925.
Step 3: Isocitrate => 2-Oxoglutarate. Isocitrate + NADP+ <=> Oxalosuccinate + NADPH + H+ (R01899, EC 1.1.1.42). Catalysed by isocitrate dehydrogenase: NHB83_04130, NHB83_09755. Then: Oxalosuccinate <=> 2-Oxoglutarate + CO2 (R00268, EC 1.1.1.42). Catalysed by isocitrate dehydrogenase: NHB83_04130, NHB83_09755. Alternatively: Isocitrate + NADP+ <=> 2-Oxoglutarate + CO2 + NADPH + H+ (R00267, EC 1.1.1.42). Catalysed by isocitrate dehydrogenase: NHB83_04130, NHB83_09755.

## Reaction sequence 9
Step 1: L-Glutamate => L-Glutamyl 5-phosphate. ATP + L-Glutamate <=> ADP + L-Glutamyl 5-phosphate (R00239, EC 2.7.2.11). Catalysed by glutamate 5-kinase: proB (NHB83_05275).
Step 2: L-Glutamyl 5-phosphate => L-Glutamate 5-semialdehyde. L-Glutamate 5-semialdehyde + Orthophosphate + NADP+ <=> L-Glutamyl 5-phosphate + NADPH + H+ (R03313, EC 1.2.1.41). Catalysed by glutamate-5-semialdehyde dehydrogenase: NHB83_05340.
Step 3: L-Glutamate 5-semialdehyde => (S)-1-Pyrroline-5-carboxylate. L-Glutamate 5-semialdehyde <=> (S)-1-Pyrroline-5-carboxylate + H2O (R03314). Non-enzymatic.
Step 4: (S)-1-Pyrroline-5-carboxylate => L-Proline. L-Proline + NADP+ <=> (S)-1-Pyrroline-5-carboxylate + NADPH + H+ (R01251, EC 1.5.1.2). Catalysed by pyrroline-5-carboxylate reductase: proC (NHB83_13865).

## Reaction sequence 10
Step 1: Carbamoyl phosphate + L-Ornithine => L-Citrulline. Carbamoyl phosphate + L-Ornithine <=> Orthophosphate + L-Citrulline (R01398, EC 2.1.3.3). Catalysed by ornithine carbamoyltransferase: argF (NHB83_06835).
Step 2: L-Citrulline + L-Aspartate => N-(L-Arginino)succinate. ATP + L-Citrulline + L-Aspartate <=> AMP + Diphosphate + N-(L-Arginino)succinate (R01954, EC 6.3.4.5). Catalysed by argininosuccinate synthase: NHB83_06845.
Step 3: N-(L-Arginino)succinate => L-Arginine + Fumarate. N-(L-Arginino)succinate <=> Fumarate + L-Arginine (R01086, EC 4.3.2.1). Catalysed by argininosuccinate lyase: argH (NHB83_06850).

## Reaction sequence 11
Step 1: L-Serine => O-Acetyl-L-serine. L-Serine + Acetyl-CoA <=> O-Acetyl-L-serine + CoA (R00586, EC 2.3.1.30). Catalysed by serine O-acetyltransferase: cysE (NHB83_00985), NHB83_15665.
Step 2: O-Acetyl-L-serine + Hydrogen sulfide => L-Cysteine. O-Acetyl-L-serine + Hydrogen sulfide <=> L-Cysteine + Acetate (R00897, EC 2.5.1.47). Catalysed by cysteine synthase: cysK (NHB83_00990).

## Reaction sequence 12 (genes listed for only part of it)
Step 1: L-Aspartate => 4-Phospho-L-aspartate. Reaction R00480 (NHB83_01895), as in step 1 of reaction sequence 2.
Step 2: 4-Phospho-L-aspartate => L-Aspartate 4-semialdehyde. Reaction R02291 (NHB83_01905), as in step 2 of reaction sequence 2.
Step 3: L-Aspartate 4-semialdehyde => L-Homoserine. Reaction R01773 (NHB83_09280), as in step 3 of reaction sequence 4. Alternatively: Reaction R01775 (NHB83_09280), as in step 3 of reaction sequence 4.
Step 4: L-Homoserine => O-Succinyl-L-homoserine. Succinyl-CoA + L-Homoserine <=> CoA + O-Succinyl-L-homoserine (R01777, EC 2.3.1.46). Catalysed by homoserine O-acetyltransferase/O-succinyltransferase: NHB83_04120.
Step 5: O-Succinyl-L-homoserine => L-Cystathionine. Reaction R03260. No gene is listed for this step.
Step 6: From the product of step 3: L-Homoserine => O-Phospho-L-homoserine. Reaction R01771 (thrB), as in step 4 of reaction sequence 4.
Step 7: O-Phospho-L-homoserine => L-Cystathionine. Reaction R13363. No gene is listed for this step.
Step 8: L-Cystathionine => L-Homocysteine. L-Cystathionine + H2O <=> L-Homocysteine + Ammonia + Pyruvate (R01286, EC 4.4.1.13). Catalysed by cysteine-S-conjugate beta-lyase: NHB83_03685.
Step 9: L-Homocysteine => L-Methionine. 5-Methyltetrahydrofolate + L-Homocysteine <=> Tetrahydrofolate + L-Methionine (R00946, EC 2.1.1.13). Catalysed by 5-methyltetrahydrofolate--homocysteine methyltransferase: metH (NHB83_07490). Alternatively: 5-Methyltetrahydropteroyltri-L-glutamate + L-Homocysteine <=> Tetrahydropteroyltri-L-glutamate + L-Methionine (R04405, EC 2.1.1.14). Catalysed by 5-methyltetrahydropteroyltriglutamate--homocysteine methyltransferase: NHB83_09830, metE (NHB83_14045).

## Reaction sequence 13 (genes listed for only part of it)
Step 1: 5-Phospho-alpha-D-ribose 1-diphosphate => 1-(5-Phospho-D-ribosyl)-ATP. 1-(5-Phospho-D-ribosyl)-ATP + Diphosphate <=> ATP + 5-Phospho-alpha-D-ribose 1-diphosphate (R01071, EC 2.4.2.17). Catalysed by ATP phosphoribosyltransferase: hisG (NHB83_07470).
Step 2: 1-(5-Phospho-D-ribosyl)-ATP => Phosphoribosyl-AMP. 1-(5-Phospho-D-ribosyl)-ATP + H2O <=> Phosphoribosyl-AMP + Diphosphate (R04035, EC 3.6.1.31). Catalysed by phosphoribosyl-ATP pyrophosphohydrolase: NHB83_07475.
Step 3: Phosphoribosyl-AMP => 5-(5-Phospho-D-ribosylaminoformimino)-1-(5-phosphoribosyl)-imidazole-4-carboxamide. Phosphoribosyl-AMP + H2O <=> 5-(5-Phospho-D-ribosylaminoformimino)-1-(5-phosphoribosyl)-imidazole-4-carboxamide (R04037, EC 3.5.4.19). Catalysed by phosphoribosyl-AMP cyclohydrolase: hisI (NHB83_06595).
Step 4: 5-(5-Phospho-D-ribosylaminoformimino)-1-(5-phosphoribosyl)-imidazole-4-carboxamide <=> N-(5'-Phospho-D-1'-ribulosylformimino)-5-amino-1-(5''-phospho-D-ribosyl)-4-imidazolecarboxamide (R04640, EC 5.3.1.16). Catalysed by phosphoribosyl isomerase A: priA (NHB83_06580).
Step 5: N-(5'-Phospho-D-1'-ribulosylformimino)-5-amino-1-(5''-phospho-D-ribosyl)-4-imidazolecarboxamide => D-erythro-1-(Imidazol-4-yl)glycerol 3-phosphate. N-(5'-Phospho-D-1'-ribulosylformimino)-5-amino-1-(5''-phospho-D-ribosyl)-4-imidazolecarboxamide + L-Glutamine <=> D-erythro-1-(Imidazol-4-yl)glycerol 3-phosphate + 1-(5'-Phosphoribosyl)-5-amino-4-imidazolecarboxamide + L-Glutamate (R04558, EC 4.3.2.10). Catalysed by imidazole glycerol-phosphate synthase subunit HisF: hisF (NHB83_06590); imidazole glycerol-phosphate synthase subunit HisH: hisH (NHB83_06570).
Step 6: D-erythro-1-(Imidazol-4-yl)glycerol 3-phosphate => 3-(Imidazol-4-yl)-2-oxopropyl phosphate. D-erythro-1-(Imidazol-4-yl)glycerol 3-phosphate <=> 3-(Imidazol-4-yl)-2-oxopropyl phosphate + H2O (R03457, EC 4.2.1.19). Catalysed by imidazoleglycerol-phosphate dehydratase: hisB (NHB83_06560).
Step 7: 3-(Imidazol-4-yl)-2-oxopropyl phosphate => L-Histidinol phosphate. L-Histidinol phosphate + 2-Oxoglutarate <=> 3-(Imidazol-4-yl)-2-oxopropyl phosphate + L-Glutamate (R03243, EC 2.6.1.9). Catalysed by histidinol-phosphate aminotransferase: NHB83_01575, cobC (NHB83_05835), NHB83_06555.
Step 8: L-Histidinol phosphate => L-Histidinol. Reaction R03013. No gene is listed for this step.
Step 9: L-Histidinol => L-Histidinal. L-Histidinol + NAD+ <=> L-Histidinal + NADH + H+ (R03012, EC 1.1.1.23). Catalysed by histidinol dehydrogenase: hisD (NHB83_06550).
Step 10: L-Histidinal => L-Histidine. L-Histidinal + H2O + NAD+ <=> L-Histidine + NADH + H+ (R01163, EC 1.1.1.23). Catalysed by histidinol dehydrogenase: hisD.

## Reaction sequence 14 (genes listed for only part of it)
Step 1: Phosphoenolpyruvate + D-Erythrose 4-phosphate => 2-Dehydro-3-deoxy-D-arabino-heptonate 7-phosphate. Phosphoenolpyruvate + D-Erythrose 4-phosphate + H2O <=> 2-Dehydro-3-deoxy-D-arabino-heptonate 7-phosphate + Orthophosphate (R01826, EC 2.5.1.54). Catalysed by 3-deoxy-7-phosphoheptulonate synthase: NHB83_06125, NHB83_10045.
Step 2: 2-Dehydro-3-deoxy-D-arabino-heptonate 7-phosphate => 3-Dehydroquinate. 2-Dehydro-3-deoxy-D-arabino-heptonate 7-phosphate <=> 3-Dehydroquinate + Orthophosphate (R03083, EC 4.2.3.4). Catalysed by 3-dehydroquinate synthase: aroB (NHB83_07995).
Step 3: 3-Dehydroquinate => 3-Dehydroshikimate. 3-Dehydroquinate <=> 3-Dehydroshikimate + H2O (R03084, EC 4.2.1.10). Catalysed by 3-dehydroquinate dehydratase I: aroD (NHB83_15560).
Step 4: 3-Dehydroshikimate => Shikimate. Reaction R02413. No gene is listed for this step.
Step 5: Shikimate => Shikimate 3-phosphate. ATP + Shikimate <=> ADP + Shikimate 3-phosphate (R02412, EC 2.7.1.71). Catalysed by shikimate kinase: NHB83_08000.
Step 6: Shikimate 3-phosphate => 5-O-(1-Carboxyvinyl)-3-phosphoshikimate. Phosphoenolpyruvate + Shikimate 3-phosphate <=> Orthophosphate + 5-O-(1-Carboxyvinyl)-3-phosphoshikimate (R03460, EC 2.5.1.19). Catalysed by 3-phosphoshikimate 1-carboxyvinyltransferase: aroA (NHB83_04475).
Step 7: 5-O-(1-Carboxyvinyl)-3-phosphoshikimate => Chorismate. 5-O-(1-Carboxyvinyl)-3-phosphoshikimate <=> Chorismate + Orthophosphate (R01714, EC 4.2.3.5). Catalysed by chorismate synthase: aroC (NHB83_08005).

## Reaction sequence 15
Step 1: Chorismate => Anthranilate. Chorismate + Ammonia <=> Anthranilate + Pyruvate + H2O (R00985, EC 4.1.3.27). Catalysed by anthranilate synthase component I: NHB83_06605. Alternatively: Chorismate + L-Glutamine <=> Anthranilate + Pyruvate + L-Glutamate (R00986, EC 4.1.3.27). Catalysed by anthranilate synthase component I: NHB83_06605.
Step 2: Anthranilate => N-(5-Phospho-D-ribosyl)anthranilate. N-(5-Phospho-D-ribosyl)anthranilate + Diphosphate <=> Anthranilate + 5-Phospho-alpha-D-ribose 1-diphosphate (R01073, EC 2.4.2.18). Catalysed by anthranilate phosphoribosyltransferase: trpD (NHB83_06070).
Step 3: N-(5-Phospho-D-ribosyl)anthranilate <=> 1-(2-Carboxyphenylamino)-1-deoxy-D-ribulose 5-phosphate (R03509, EC 5.3.1.24). Catalysed by phosphoribosyl isomerase A: priA.
Step 4: 1-(2-Carboxyphenylamino)-1-deoxy-D-ribulose 5-phosphate => Indoleglycerol phosphate. 1-(2-Carboxyphenylamino)-1-deoxy-D-ribulose 5-phosphate <=> Indoleglycerol phosphate + CO2 + H2O (R03508, EC 4.1.1.48). Catalysed by indole-3-glycerol phosphate synthase: trpC (NHB83_06615).
Step 5: Indoleglycerol phosphate => L-Tryptophan. L-Serine + Indoleglycerol phosphate <=> L-Tryptophan + D-Glyceraldehyde 3-phosphate + H2O (R02722, EC 4.2.1.20). Catalysed by tryptophan synthase alpha chain: trpA (NHB83_06625); tryptophan synthase beta chain: trpB (NHB83_06620); tryptophan synthase beta chain: NHB83_00115.

## Reaction sequence 16
Step 1: Chorismate <=> Prephenate (R01715, EC 5.4.99.5). Catalysed by chorismate mutase: NHB83_11410.
Step 2: Prephenate => Phenylpyruvate. Prephenate <=> Phenylpyruvate + H2O + CO2 (R01373, EC 4.2.1.51). Catalysed by prephenate dehydratase: pheA (NHB83_01280).
Step 3: Phenylpyruvate => L-Phenylalanine. L-Phenylalanine + 2-Oxoglutarate <=> Phenylpyruvate + L-Glutamate (R00694, EC 2.6.1.9). Catalysed by histidinol-phosphate aminotransferase: NHB83_01575, cobC, NHB83_06555.

## Reaction sequence 17
Step 1: Chorismate => Prephenate. Reaction R01715 (NHB83_11410), as in step 1 of reaction sequence 16.
Step 2: Prephenate => 3-(4-Hydroxyphenyl)pyruvate. Prephenate + NAD+ <=> 3-(4-Hydroxyphenyl)pyruvate + CO2 + NADH + H+ (R01728, EC 1.3.1.12). Catalysed by prephenate dehydrogenase: NHB83_01670.
Step 3: 3-(4-Hydroxyphenyl)pyruvate => L-Tyrosine. L-Tyrosine + 2-Oxoglutarate <=> 3-(4-Hydroxyphenyl)pyruvate + L-Glutamate (R00734, EC 2.6.1.9). Catalysed by histidinol-phosphate aminotransferase: NHB83_01575, cobC, NHB83_06555.

## Reaction sequence 18 (genes listed for only part of it)
Step 1: Pyruvate => (R)-2-Methylmalate. Reaction R07399. No gene is listed for this step.
Step 2: (R)-2-Methylmalate => 2-Methylmaleate. (R)-2-Methylmalate <=> 2-Methylmaleate + H2O (R03896, EC 4.2.1.35). Catalysed by 3-isopropylmalate/(R)-2-methylmalate dehydratase large subunit: leuC (NHB83_08915); 3-isopropylmalate/(R)-2-methylmalate dehydratase small subunit: leuD (NHB83_08910).
Step 3: 2-Methylmaleate => D-erythro-3-Methylmalate. 2-Methylmaleate + H2O <=> D-erythro-3-Methylmalate (R03898, EC 4.2.1.35). Catalysed by 3-isopropylmalate/(R)-2-methylmalate dehydratase large subunit: leuC; 3-isopropylmalate/(R)-2-methylmalate dehydratase small subunit: leuD.
Step 4: D-erythro-3-Methylmalate => 2-Oxobutanoate. 2-Oxobutanoate + CO2 + NADH + H+ <=> D-erythro-3-Methylmalate + NAD+ (R00994, EC 1.1.1.85). Catalysed by 3-isopropylmalate dehydrogenase: NHB83_08985.

## Reaction sequence 19 (genes listed for only part of it)
Step 1: D-Ribulose 5-phosphate + Formaldehyde <=> D-arabino-Hex-3-ulose 6-phosphate. Reaction R05338. No gene is listed for this step.
Step 2: D-arabino-Hex-3-ulose 6-phosphate <=> D-Fructose 6-phosphate. Reaction R05339. No gene is listed for this step.
Step 3: D-Fructose 6-phosphate <=> D-Fructose 1,6-bisphosphate. ATP + D-Fructose 6-phosphate <=> ADP + D-Fructose 1,6-bisphosphate (R00756, EC 2.7.1.11). Catalysed by ATP-dependent phosphofructokinase / diphosphate-dependent phosphofructokinase: NHB83_09055.
Step 4: D-Fructose 1,6-bisphosphate <=> D-Glyceraldehyde 3-phosphate. D-Fructose 1,6-bisphosphate <=> Glycerone phosphate + D-Glyceraldehyde 3-phosphate (R01068, EC 4.1.2.13). Catalysed by fructose-bisphosphate aldolase, class II: fbaA (NHB83_14505).

## Further reactions
- L-Threonine => 2-Oxobutanoate. L-Threonine <=> 2-Oxobutanoate + Ammonia (R00996, EC 4.3.1.19). Catalysed by threonine dehydratase: ilvA (NHB83_06325).
- L-Methionine => S-Adenosyl-L-methionine. Orthophosphate + Diphosphate + S-Adenosyl-L-methionine <=> ATP + L-Methionine + H2O (R00177, EC 2.5.1.6). Catalysed by S-adenosylmethionine synthetase: metK (NHB83_07920).
- S-Adenosyl-L-homocysteine => S-Ribosyl-L-homocysteine. S-Adenosyl-L-homocysteine + H2O <=> S-Ribosyl-L-homocysteine + Adenine (R00194, EC 3.2.2.9). Catalysed by adenosylhomocysteine nucleosidase: NHB83_00815.
- L-Arogenate => L-Phenylalanine. L-Arogenate <=> L-Phenylalanine + H2O + CO2 (R00691, EC 4.2.1.51). Catalysed by prephenate dehydratase: pheA.
- D-Ribose 5-phosphate => 5-Phospho-alpha-D-ribose 1-diphosphate. ATP + D-Ribose 5-phosphate <=> AMP + 5-Phospho-alpha-D-ribose 1-diphosphate (R01049, EC 2.7.6.1). Catalysed by ribose-phosphate pyrophosphokinase: NHB83_11020.
- L-Aspartate 4-semialdehyde => L-2,4-Diaminobutanoate. L-Glutamate + L-Aspartate 4-semialdehyde <=> 2-Oxoglutarate + L-2,4-Diaminobutanoate (R06977, EC 2.6.1.76). Catalysed by diaminobutyrate-2-oxoglutarate transaminase: ectB (NHB83_15235).
- 3-Methyl-2-oxobutanoic acid => alpha-Isopropylmalate. alpha-Isopropylmalate + CoA <=> Acetyl-CoA + 3-Methyl-2-oxobutanoic acid + H2O (R01213, EC 2.3.3.13). Catalysed by 2-isopropylmalate synthase: leuA (NHB83_01875).
- alpha-Isopropylmalate => (2R,3S)-3-Isopropylmalate. (2R,3S)-3-Isopropylmalate <=> alpha-Isopropylmalate (R10170, EC 4.2.1.33). Catalysed by 3-isopropylmalate/(R)-2-methylmalate dehydratase large subunit: leuC; 3-isopropylmalate/(R)-2-methylmalate dehydratase small subunit: leuD.
- (2R,3S)-3-Isopropylmalate => 4-Methyl-2-oxopentanoate. (2R,3S)-3-Isopropylmalate + NAD+ <=> 4-Methyl-2-oxopentanoate + CO2 + NADH + H+ (R10052, EC 1.1.1.85). Catalysed by 3-isopropylmalate dehydrogenase: NHB83_08985.
- L-Aspartate => L-Asparagine. ATP + L-Aspartate + L-Glutamine + H2O <=> AMP + Diphosphate + L-Asparagine + L-Glutamate (R00578, EC 6.3.5.4). Catalysed by asparagine synthase (glutamine-hydrolysing): asnB (NHB83_06005).
- L-Glutamate => L-Glutamine. ATP + L-Glutamate + Ammonia <=> ADP + Orthophosphate + L-Glutamine (R00253, EC 6.3.1.2). Catalysed by glutamine synthetase: glnT (NHB83_00225), NHB83_02005, glnA (NHB83_05890), glnA (NHB83_05930).
- L-Glutamine => L-Glutamate. 2 L-Glutamate + NADP+ <=> L-Glutamine + 2-Oxoglutarate + NADPH + H+ (R00114, EC 1.4.1.13). Catalysed by glutamate synthase (NADPH) large chain: gltB (NHB83_01105); glutamate synthase (NADPH) small chain: NHB83_01110.
- Glycine <=> L-Serine. 5,10-Methylenetetrahydrofolate + Glycine + H2O <=> Tetrahydrofolate + L-Serine (R00945, EC 2.1.2.1). Catalysed by glycine hydroxymethyltransferase: NHB83_10010.
- L-Serine => Pyruvate. L-Serine <=> Pyruvate + Ammonia (R00220, EC 4.3.1.19). Catalysed by threonine dehydratase: ilvA.
- 2-Oxoglutarate <=> L-Glutamate. L-Alanine + 2-Oxoglutarate <=> Pyruvate + L-Glutamate (R00258, EC 2.6.1.2). Catalysed by alanine-synthesizing transaminase: NHB83_14685, NHB83_16395.
- (S)-1-Pyrroline-5-carboxylate => L-Proline. L-Proline + NAD+ <=> (S)-1-Pyrroline-5-carboxylate + NADH + H+ (R01248, EC 1.5.1.2). Catalysed by pyrroline-5-carboxylate reductase: proC.
- O-Phospho-L-serine => L-Cysteine. O-Phospho-L-serine + Hydrogen sulfide <=> L-Cysteine + Orthophosphate (R07274, EC 2.5.1.47). Catalysed by cysteine synthase: cysK.
- L-Histidinol => L-Histidine. L-Histidinol + 2 NAD+ + H2O <=> L-Histidine + 2 NADH + 2 H+ (R01158, EC 1.1.1.23). Catalysed by histidinol dehydrogenase: hisD.
- L-Leucine <=> 4-Methyl-2-oxopentanoate. L-Leucine + 2-Oxoglutarate <=> 4-Methyl-2-oxopentanoate + L-Glutamate (R01090, EC 2.6.1.42). Catalysed by branched-chain amino acid aminotransferase: NHB83_05975.

This pathway is Biosynthesis of amino acids - Dietzia kunjamensis.
KEGG pathway dkn01230
Class: Pathway map

## Modules complete in this genome
- Valine/isoleucine biosynthesis, pyruvate => valine / 2-oxobutanoate => isoleucine (M00019)
- Serine biosynthesis, glycerate-3P => serine (M00020)
- Cysteine biosynthesis, serine => cysteine (M00021)
- Ornithine biosynthesis, glutamate => ornithine (M00028)
- Ectoine biosynthesis, aspartate => ectoine (M00033)
- Citrate cycle, first carbon oxidation, oxaloacetate => 2-oxoglutarate (M00010)
- Glycolysis, core module involving three-carbon compounds (M00002)
- PRPP biosynthesis, ribose-5P => PRPP (M00005)
- Pentose phosphate pathway, non-oxidative phase, fructose-6P => ribose-5P (M00007)
- Proline biosynthesis, glutamate => proline (M00015)
- Lysine biosynthesis, succinyl-DAP pathway, aspartate => lysine (M00016)
- Threonine biosynthesis, aspartate => homoserine => threonine (M00018)
- Isoleucine biosynthesis, threonine => 2-oxobutanoate => isoleucine (M00570)
- Leucine biosynthesis, 2-oxoisovalerate => 2-oxoisocaproate (M00432)
- Arginine biosynthesis, ornithine => arginine (M00844)
